filtered-Reactions.tbl (DriesClose/Validation-PaRMMoSaHN): glucosylglycerol biosynthesis
Organism: an organism or community that the file does not name
3 reactions and 2 genes.

1. sn-Glycerol-3-phosphate:NAD+ 2-oxidoreductase, EC 1.1.1.8
   H+ + NADH + Glycerone-phosphate => NAD + Glycerol-3-phosphate  (cytosol)
   Genes: EABAIN_07195

2. sn-Glycerol-3-phosphate:NADP+ 2-oxidoreductase, EC 1.1.1.94
   H+ + NADPH + Glycerone-phosphate => NADP + Glycerol-3-phosphate  (cytosol)
   Genes: EABAIN_07195

3. ATP:alpha-D-glucose-1-phosphate adenylyltransferase, EC 2.7.7.27
   ATP + Glucose-1-phosphate <=> PPi + ADPglucose  (cytosol)
   Genes: EABAIN_03825

Genes: EABAIN_07195, EABAIN_03825